A KEGG organism pathway
Organism: Halorhabdus sp. CBA1104 (Prokaryotes > Archaea > Methanobacteriota > Halorhabdus)
Projected from a reference pathway through KEGG orthologs, so not all of it need apply to this organism.

[Genes]
  mutS (Hrd1104_03795): DNA mismatch repair protein MutS [K03555]
  mutS (Hrd1104_06715): DNA mismatch repair protein MutS [K03555]
  Hrd1104_07060: DNA mismatch repair protein [K07456]
  mutL (Hrd1104_03775): DNA mismatch repair endonuclease MutL [K03572]
  Hrd1104_00620: ATP-dependent helicase [K03657; EC 5.6.2.4]
  Hrd1104_08450: DHH family phosphoesterase [K07462; EC 3.1.-.-]
  ligA (Hrd1104_08390): NAD-dependent DNA ligase LigA [K01972; EC 6.5.1.2]
  Hrd1104_10910: DNA polymerase sliding clamp [K04802]
  Hrd1104_09900: single-stranded DNA binding protein [K07466]

This pathway is Mismatch repair - Halorhabdus sp. CBA1104.
KEGG pathway hala03430
Class: Genetic Information Processing > Replication and repair
